D-Alanine metabolism in Staphylococcus aureus (strain MSSA476)
Subsystem of Path2Models BMID000000141228, a genome-scale metabolic model of Staphylococcus aureus (strain MSSA476). It holds 4 reactions and 6 genes.
The model assigns no subsystems; reactions are grouped by the KEGG pathway of their KEGG reaction, so a group may be only a fragment of its pathway. Arrows are two-way because the pipeline did not curate directions.

1. D-alanine:D-alanine ligase (ADP-forming) (MNXR614_i), EC 6.3.2.4
   H(+) + D-alanyl-D-alanine + ADP + phosphate ⇌ 2 D-alanine zwitterion + ATP  (intracellular)
   Genes: SAS1987

2. D-Alanine:2-oxoglutarate aminotransferase (MNXR629_i), EC 2.6.1.21
   pyruvate + D-glutamate ⇌ D-alanine zwitterion + 2-oxoglutarate  (intracellular)
   Genes: SAS1676

3. alanine racemase (MNXR626_i), EC 5.1.1.1
   D-alanine zwitterion ⇌ L-alanine zwitterion  (intracellular)
   Genes: SAS1340 or SAS1975

4. D-Alanine:poly(ribitol phosphate) ligase (AMP-forming) (MNXR6700_i), EC 6.1.1.13
   H(+) + diphosphate(3-) + AMP + O-D-alanyl-poly(ribitol phosphate) ⇌ D-alanine zwitterion + poly(ribitol phosphate) + ATP  (intracellular)
   Genes: SAS0802 or SAS0804

Genes: SAS1987, SAS1676, SAS1340, SAS1975, SAS0802, SAS0804